AGORA2 Escherichia coli DEC8C: Aminobenzoate degradation
Organism: Escherichia coli DEC8C
6 reactions and 7 genes.

1. 4 hydroxybenzoate carboxy lyase phenol forming (4HBZCL)
   4-hydroxybenzoate + proton <=> Carbon dioxide + Phenol  (cytosol)
   Genes: ECDEC8C_RS29830

2. 4-Nitrophenyl phosphate phosphohydrolase (4NTPPH2), EC 3.1.3.1, 3.1.3.2, 3.1.3.41
   4-nitrophenyl phosphate(2-) + Water => proton + hydrogenphosphate + 4-Hydroxynitrobenzene, p-Nitrophenol  (cytosol)
   Genes: (ECDEC8C_RS02845 or WP_001342331.1) or WP_000985541.1

3. ATP:anthranilate N-adenylyltransferase (AAT)
   anthranilate + ATP <=> N-Adenylylanthranilate + Diphosphate  (cytosol)
   Genes: ECDEC8C_RS01535

4. 4-aminobenzoate,NADPH:oxygen oxidoreductase (1-hydroxylating, decarboxylating) (ABZOOR)
   4-Aminobenzoate + 2 proton + Nicotinamide adenine dinucleotide phosphate - reduced + O2 => 4-Aminophenol + Carbon dioxide + Water + Nicotinamide adenine dinucleotide phosphate  (cytosol)
   Genes: ECDEC8C_RS00325

5. 4-aminobenzoate,NADH:oxygen oxidoreductase (1-hydroxylating, decarboxylating) (ABZOR)
   4-Aminobenzoate + 2 proton + Nicotinamide adenine dinucleotide - reduced + O2 => 4-Aminophenol + Carbon dioxide + Water + Nicotinamide adenine dinucleotide  (cytosol)
   Genes: ECDEC8C_RS00325

6. Acylamide aminohydrolase (BZAMAH), EC 3.5.1.4
   Benzamide + Water => benzoate + Ammonium  (cytosol)
   Genes: ECDEC8C_RS01920